One subsystem of AGORA2 Enterococcus sp GMD5E, a genome-scale metabolic model of Enterococcus sp GMD5E, version 2.01: 7 reactions and 6 genes.

1. 5aizc decarboxylase, EC 4.1.1.21
   5-amino-1-(5-phospho-D-ribosyl)imidazole-4-carboxylate + H+ => 5-amino-1-(5-phospho-D-ribosyl)imidazole + CO2  (cytosol)
   Genes: (GMD5E_RS14910 and GMD5E_RS14915) or GMD5E_RS14910 or GMD5E_RS14915

2. Purine-Nucleoside Phosphorylase (Deoxyadenosine), EC 2.4.2.1
   2-deoxyadenosine + phosphate <=> 2-Deoxy-D-ribose 1-phosphate + Adenine  (cytosol)
   Genes: GMD5E_RS12975 or GMD5E_RS12970

3. Purine-Nucleoside Phosphorylase (Deoxyguanosine), EC 2.4.2.1, 2.4.2.4
   Deoxyguanosine + phosphate <=> 2-Deoxy-D-ribose 1-phosphate + Guanine  (cytosol)
   Genes: GMD5E_RS12970 or GMD5E_RS12975

4. Purine-Nucleoside Phosphorylase (Deoxyinosine), EC 2.4.2.1, 2.4.2.4
   Deoxyinosine + phosphate <=> 2-Deoxy-D-ribose 1-phosphate + Hypoxanthine  (cytosol)
   Genes: GMD5E_RS12970 or GMD5E_RS12975

5. Purine-Nucleoside Phosphorylase (Inosine), EC 2.4.2.1, 2.4.2.15
   Inosine + phosphate <=> Hypoxanthine + alpha-D-Ribose 1-phosphate  (cytosol)
   Genes: GMD5E_RS12970 or GMD5E_RS12975

6. Purine-Nucleoside Phosphorylase (Guanosine), EC 2.4.2.1, 2.4.2.15
   Guanosine + phosphate <=> Guanine + alpha-D-Ribose 1-phosphate  (cytosol)
   Genes: GMD5E_RS12970 or GMD5E_RS12975

7. xanthine phosphoribosyltransferase, EC 2.4.2.22, 2.4.2.8
   5-Phospho-alpha-D-ribose 1-diphosphate + Xanthine => Diphosphate + Xanthosine 5-phosphate  (cytosol)
   Genes: GMD5E_RS20915 or GMD5E_RS14925

Subsystem: Purine catabolism